One subsystem of MEint3864Balanced (celawson87/reverseEcology), a genome-scale metabolic model of an organism or community that the file does not name: 3 reactions and 1 gene.

reaction | equation | compartment | EC | gene rule | PMID
Undecaprenyl-diphospho-N-acetylmuramoyl-(N-acetylglucosamine)- | ATP + NH3 + Undecaprenyl-diphospho-N-acetylmuramoyl--N-acetylglucosamine-L-ala-D-glu-meso-2-6-diaminopimeloyl-D-ala-D-ala → H+ + Phosphate + ADP + Undecaprenyl-diphospho-N-acetylmuramoyl-(N-acetylglucosamine)-L-alanyl-D-glutaminyl-meso-2,6-diaminopimeloyl-D-alanyl-D-alanine | cytoplasm | 6.3.1.2 | kb|g.236119.CDS.240 | -
Undecaprenyl-diphospho-N-acetylmuramoyl-(N-acetylglucosamine)- | ATP + NH3 + Undecaprenyl-diphospho-N-acetylmuramoyl-(N-acetylglucosamine)-L-alanyl-gamma-D-glutamyl-L-lysyl-D-alanyl-D-alanine → H+ + Phosphate + ADP + Undecaprenyl-diphospho-N-acetylmuramoyl-(N-acetylglucosamine)-L-alanyl-D-isoglutaminyl-L-lysyl-D-alanyl-D-alanine | cytoplasm | 6.3.1.2 | kb|g.236119.CDS.240 | -
Undecaprenyl-diphospho-N-acetylmuramoyl-(N-acetylglucosamine)- | ATP + NH3 + Undecaprenyl-diphospho-N-acetylmuramoyl-(N-acetylglucosamine)-L-alanyl-D-glutamyl-L-lysyl-D-alanyl-D-alanine → H+ + Phosphate + ADP + Undecaprenyl-diphospho-N-acetylmuramoyl-(N-acetylglucosamine)-L-alanyl-D-glutaminyl-L-lysyl-D-alanyl-D-alanine | cytoplasm | 6.3.1.2 | kb|g.236119.CDS.240 | -

Subsystem: Peptidoglycan Biosynthesis|Photorespiration (oxidative C2 cycle)|Glutamine synthetases|Peptidoglycan Biosynthesis 2|Glutamine, Glutamate, Aspartate and Asparagine Biosynthesis|Ammonia assimilation